AGORA2 Oscillibacter nov ERR1022407: Fatty acid oxidation
Organism: Oscillibacter nov ERR1022407
8 reactions and 4 genes.
Reactions are grouped by the subsystem they have in other AGORA2 strains.

1. acetyl-CoA C-acyltransferase (butanoyl-CoA) (r) (ACACT2r), EC 2.3.1.16
   Acetyl-CoA + Butanoyl-CoA <=> 3-Oxohexanoyl-CoA + CoA  (cytoplasm)
   Genes: ERR1022407.contigs.RAST.CDS.3087 or ERR1022407.contigs.RAST.CDS.3087
   MetaNetX MNXR343

2. acetyl-CoA C-acyltransferase (hexanoyl-CoA) (r) (ACACT3r), EC 2.3.1.16
   Acetyl-CoA + Hexanoyl-CoA (n-C6:0CoA) <=> 3-Oxooctanoyl-CoA + CoA  (cytoplasm)
   Genes: ERR1022407.contigs.RAST.CDS.3087
   MetaNetX MNXR344

3. acetyl-CoA C-acyltransferase (octanoyl-CoA) (r) (ACACT4r), EC 2.3.1.16
   Acetyl-CoA + Octanoyl-CoA (n-C8:0CoA) <=> 3-Oxodecanoyl-CoA + CoA  (cytoplasm)
   Genes: ERR1022407.contigs.RAST.CDS.3087
   MetaNetX MNXR345

4. acetyl-CoA C-acyltransferase (decanoyl-CoA) (r) (ACACT5r), EC 2.3.1.16
   Acetyl-CoA + Decanoyl-CoA (n-C10:0CoA) <=> 3-Oxododecanoyl-CoA + CoA  (cytoplasm)
   Genes: ERR1022407.contigs.RAST.CDS.3087
   MetaNetX MNXR346

5. acetyl-CoA C-acyltransferase (dodecanoyl-CoA) (r) (ACACT6r), EC 2.3.1.16
   Acetyl-CoA + Dodecanoyl-CoA (n-C12:0CoA) <=> 3-Oxotetradecanoyl-CoA + CoA  (cytoplasm)
   Genes: ERR1022407.contigs.RAST.CDS.3087
   MetaNetX MNXR347

6. acetyl-CoA C-acyltransferase (tetradecanoyl-CoA) (r) (ACACT7r), EC 2.3.1.16
   Acetyl-CoA + Tetradecanoyl-CoA (n-C14:0CoA) <=> 3-oxopalmitoyl-CoA(4-) + CoA  (cytoplasm)
   Genes: ERR1022407.contigs.RAST.CDS.3087
   MetaNetX MNXR348

7. Acetyl Coenzyme A Acp Transacylase (ACOATA), EC 2.3.1.38
   acyl carrier protein + Acetyl-CoA <=> Acetyl-ACP + CoA  (cytoplasm)
   Genes: ERR1022407.contigs.RAST.CDS.1210 and ERR1022407.contigs.RAST.CDS.1214
   MetaNetX MNXR35617

8. Malonyl Coenzyme A-Acp Transacylase (MCOATA), EC 2.3.1.85
   acyl carrier protein + Malonyl-CoA <=> CoA + Malonyl-[acyl-carrier protein]  (cytoplasm)
   Genes: ERR1022407.contigs.RAST.CDS.1212
   MetaNetX MNXR35619

Genes: ERR1022407.contigs.RAST.CDS.3087, ERR1022407.contigs.RAST.CDS.1210, ERR1022407.contigs.RAST.CDS.1214, ERR1022407.contigs.RAST.CDS.1212